Listeria_monocytogenes_FSL_R2_561 (opencobra/cobratoolbox): Transport, extracellular
Organism: Listeria monocytogenes
147 reactions and 162 genes.

1. 1,2 diacylglycerol transport (extracellular to cytoplasm, n-C18:0) (12DGR180ti)
   1,2-Diacyl-sn-glycerol (dioctadecanoyl, n-C18:0) [extracellular space] → 1,2-Diacyl-sn-glycerol (dioctadecanoyl, n-C18:0) [cytosol]

2. S-Propane-1,2-diol facilitated transport (12PPDt)
   (S)-propane-1,2-diol [extracellular space] ⇌ (S)-propane-1,2-diol [cytosol]

3. Acetaldehyde Reversible Transport (ACALDt)
   acetaldehyde [extracellular space] ⇌ acetaldehyde [cytosol]

4. N-Acetyl-D-glucosamine transport via PEP:Pyr PTS (ACGApts)
   N-acetyl-D-glucosamine [extracellular space] + Phosphoenolpyruvate [cytosol] → N-acetyl-D-glucosamine 6-phosphate(2-) [cytosol] + pyruvate [cytosol]
   Genes: 393126.8.peg.1032

5. R acetoin diffusion (ACTNdiff)
   (R)-Acetoin [extracellular space] ⇌ (R)-Acetoin [cytosol]

6. Acetate Reversible Transport via Proton Symport (ACt2r)
   acetate [extracellular space] + H+ [extracellular space] ⇌ acetate [cytosol] + H+ [cytosol]

7. Adenosylcobalamin transport via ABC system (ADOCBLabc)
   Adenosylcobalamin [extracellular space] + ATP [cytosol] + H2O [cytosol] → Adenosylcobalamin [cytosol] + ADP [cytosol] + H+ [cytosol] + phosphate [cytosol]
   Genes: 393126.8.peg.1103

8. L-alanyl-L-aspartate transport via ABC system (ALAASPabc)
   L-alanyl-L-aspartate [extracellular space] + ATP [cytosol] + H2O [cytosol] → ADP [cytosol] + L-alanyl-L-aspartate [cytosol] + H+ [cytosol] + phosphate [cytosol]
   Genes: 393126.8.peg.2281 or (393126.8.peg.136 or 393126.8.peg.153 or 393126.8.peg.2131 or 393126.8.peg.2663 or 393126.8.peg.2284) or 393126.8.peg.2280 or (393126.8.peg.138 or 393126.8.peg.2282 or 393126.8.peg.273)

9. L-alanyl-L-glutamine transport via ABC system (ALAGLNabc)
   L-alanyl-L-glutamine [extracellular space] + ATP [cytosol] + H2O [cytosol] → ADP [cytosol] + L-alanyl-L-glutamine [cytosol] + H+ [cytosol] + phosphate [cytosol]
   Genes: 393126.8.peg.2281 or (393126.8.peg.136 or 393126.8.peg.153 or 393126.8.peg.2131 or 393126.8.peg.2663 or 393126.8.peg.2284) or 393126.8.peg.2280 or (393126.8.peg.138 or 393126.8.peg.2282 or 393126.8.peg.273)

10. L-alanyl-L-glutamate transport via ABC system (ALAGLUabc)
   L-alanyl-L-glutamate [extracellular space] + ATP [cytosol] + H2O [cytosol] → ADP [cytosol] + L-alanyl-L-glutamate [cytosol] + H+ [cytosol] + phosphate [cytosol]
   Genes: 393126.8.peg.2281 or (393126.8.peg.136 or 393126.8.peg.153 or 393126.8.peg.2131 or 393126.8.peg.2663 or 393126.8.peg.2284) or 393126.8.peg.2280 or (393126.8.peg.138 or 393126.8.peg.2282 or 393126.8.peg.273)

11. L-alanylglycine transport via ABC system (ALAGLYabc)
   L-alanylglycine [extracellular space] + ATP [cytosol] + H2O [cytosol] → ADP [cytosol] + L-alanylglycine [cytosol] + H+ [cytosol] + phosphate [cytosol]
   Genes: 393126.8.peg.2281 or (393126.8.peg.136 or 393126.8.peg.153 or 393126.8.peg.2131 or 393126.8.peg.2663 or 393126.8.peg.2284) or 393126.8.peg.2280 or (393126.8.peg.138 or 393126.8.peg.2282 or 393126.8.peg.273)

12. L-alanyl-L-histidine transport via ABC system (ALAHISabc)
   L-alanyl-L-histidine [extracellular space] + ATP [cytosol] + H2O [cytosol] → ADP [cytosol] + L-alanyl-L-histidine [cytosol] + H+ [cytosol] + phosphate [cytosol]
   Genes: 393126.8.peg.2281 or (393126.8.peg.136 or 393126.8.peg.153 or 393126.8.peg.2131 or 393126.8.peg.2663 or 393126.8.peg.2284) or 393126.8.peg.2280 or (393126.8.peg.138 or 393126.8.peg.2282 or 393126.8.peg.273)

13. L-alanyl-L-leucine transport via ABC system (ALALEUabc)
   L-alanyl-L-leucine [extracellular space] + ATP [cytosol] + H2O [cytosol] → ADP [cytosol] + L-alanyl-L-leucine [cytosol] + H+ [cytosol] + phosphate [cytosol]
   Genes: 393126.8.peg.2281 or (393126.8.peg.136 or 393126.8.peg.153 or 393126.8.peg.2131 or 393126.8.peg.2663 or 393126.8.peg.2284) or 393126.8.peg.2280 or (393126.8.peg.138 or 393126.8.peg.2282 or 393126.8.peg.273)

14. L-alanyl-L-threonine transport via ABC system (ALATHRabc)
   L-alanyl-L-threonine [extracellular space] + ATP [cytosol] + H2O [cytosol] → ADP [cytosol] + L-alanyl-L-threonine [cytosol] + H+ [cytosol] + phosphate [cytosol]
   Genes: 393126.8.peg.2281 or (393126.8.peg.136 or 393126.8.peg.153 or 393126.8.peg.2131 or 393126.8.peg.2663 or 393126.8.peg.2284) or 393126.8.peg.2280 or (393126.8.peg.138 or 393126.8.peg.2282 or 393126.8.peg.273)

15. L-Alanine Reversible Transport via Proton Symport (ALAt2r)
   L-alanine [extracellular space] + H+ [extracellular space] ⇌ L-alanine [cytosol] + H+ [cytosol]

16. Allatoin transport in via proton symport (ALLTNt2r)
   Allantoin [extracellular space] + H+ [extracellular space] ⇌ Allantoin [cytosol] + H+ [cytosol]
   Genes: 393126.8.peg.467

17. arbutin transport via PEP:Pyr PTS (ARBTpts)
   Arbutin [extracellular space] + Phosphoenolpyruvate [cytosol] → Arbutin 6-phosphate [cytosol] + pyruvate [cytosol]
   Genes: (393126.8.peg.2881 or 393126.8.peg.2792 or 393126.8.peg.1064 or 393126.8.peg.28 or 393126.8.peg.2896) and 393126.8.peg.1032 and (393126.8.peg.2881 or 393126.8.peg.1064 or 393126.8.peg.28 or 393126.8.peg.2896) and (393126.8.peg.2881 or 393126.8.peg.1064 or 393126.8.peg.28 or 393126.8.peg.2896)

18. L-arabinose transport via ABC system (ARBabc), EC 3.6.3.17
   L-arabinose [extracellular space] + ATP [cytosol] + H2O [cytosol] → ADP [cytosol] + L-arabinose [cytosol] + H+ [cytosol] + phosphate [cytosol]
   Genes: 393126.8.peg.282 or (393126.8.peg.2095 and (393126.8.peg.883 or 393126.8.peg.882 or 393126.8.peg.2094) and (393126.8.peg.884 or 393126.8.peg.2096))

19. L-arganine reversible transport via proton symport (ARGt2r)
   L-argininium(1+) [extracellular space] + H+ [extracellular space] ⇌ L-argininium(1+) [cytosol] + H+ [cytosol]

20. arsenobetaine transport in via ABC system (ARSENBabc)
   Arsenobetaine [extracellular space] + ATP [cytosol] + H2O [cytosol] → ADP [cytosol] + Arsenobetaine [cytosol] + H+ [cytosol] + phosphate [cytosol]
   Genes: (393126.8.peg.1500 or 393126.8.peg.1045) and (393126.8.peg.1043 or 393126.8.peg.1499) and (393126.8.peg.1500 or 393126.8.peg.1044)

21. arsenobetaine transport in via proton symport (ARSENBt2)
   Arsenobetaine [extracellular space] + H+ [extracellular space] ⇌ Arsenobetaine [cytosol] + H+ [cytosol]
   Genes: 393126.8.peg.2180

22. L-asparagine reversible transport via proton symport (ASNt2r)
   L-asparagine [extracellular space] + H+ [extracellular space] ⇌ L-asparagine [cytosol] + H+ [cytosol]

23. arsenite transport via diffusion (ASO3t)
   arsenite [extracellular space] ⇌ arsenite [cytosol]
   Genes: 393126.8.peg.1376

24. Arsenate transport via permease (ASO4t)
   arsenate [extracellular space] ⇌ arsenate [cytosol]
   Genes: 393126.8.peg.1376

25. L-aspartate reversible transport via proton symport (ASPt2r)
   L-aspartate(1-) [extracellular space] + H+ [extracellular space] ⇌ L-aspartate(1-) [cytosol] + H+ [cytosol]

26. Biotin transport via ABC system (BTNabc)
   ATP [cytosol] + Biotin [extracellular space] + H2O [cytosol] → ADP [cytosol] + Biotin [cytosol] + H+ [cytosol] + phosphate [cytosol]
   Genes: 393126.8.peg.612

27. Butyrate transport via proton symport (BUTt2)
   butyrate [extracellular space] + H+ [extracellular space] → butyrate [cytosol] + H+ [cytosol]

28. Calcium transport via proton antiport, irreversible (CAt4i)
   calcium(2+) [extracellular space] + H+ [cytosol] → calcium(2+) [cytosol] + H+ [extracellular space]

29. Cob(1)alamin transport via ABC system (CBL1abc), EC 3.6.3.33
   ATP [cytosol] + Cob(I)alamin [extracellular space] + H2O [cytosol] → ADP [cytosol] + Cob(I)alamin [cytosol] + H+ [cytosol] + phosphate [cytosol]
   Genes: 393126.8.peg.1103

30. Cob(II)alamin transport via ABC system (CBL2abc)
   ATP [cytosol] + Cob(II)alamin [extracellular space] + H2O [cytosol] → ADP [cytosol] + Cob(II)alamin [cytosol] + H+ [cytosol] + phosphate [cytosol]
   Genes: 393126.8.peg.1103

31. cadmium transport out via ABC system (CD2abc1), EC 3.6.3.3, 3.6.3.46
   ATP [cytosol] + Cadmium [cytosol] + H2O [cytosol] → ADP [cytosol] + Cadmium [extracellular space] + H+ [cytosol] + phosphate [cytosol]
   Genes: 393126.8.peg.1939 or 393126.8.peg.656

32. cadmium transport out via antiport, reversible (CD2t6r)
   Cadmium [cytosol] + H+ [extracellular space] + potassium [extracellular space] ⇌ Cadmium [extracellular space] + H+ [cytosol] + potassium [cytosol]
   Genes: 393126.8.peg.2669

33. potassium transport via uniport reversible (facilitated diffusion) (Kt1r)
   potassium [extracellular space] ⇌ potassium [cytosol]
   Genes: 393126.8.peg.1042

34. potassium proton antiporter irreversible (Kt3)
   H+ [extracellular space] + potassium [cytosol] → H+ [cytosol] + potassium [extracellular space]
   Genes: 393126.8.peg.1022 or 393126.8.peg.1052

35. H+/K+ Gastric/Non-Gastric P-ATPase And ABC ATPase (HKt), EC 3.6.3.10, 3.6.3.12
   ATP [cytosol] + H2O [cytosol] + potassium [extracellular space] → ADP [cytosol] + H+ [extracellular space] + potassium [cytosol] + phosphate [cytosol]
   Genes: 393126.8.peg.2789 or 393126.8.peg.2787 or 393126.8.peg.2788

36. Zinc transport out via antiport (ZN2t4)
   H+ [extracellular space] + potassium [extracellular space] + Zinc [cytosol] ⇌ H+ [cytosol] + potassium [cytosol] + Zinc [extracellular space]
   Genes: 393126.8.peg.2669

37. zinc transport via ABC system (ZNabc), EC 3.6.3.5
   ATP [cytosol] + H2O [cytosol] + Zinc [extracellular space] → ADP [cytosol] + H+ [cytosol] + phosphate [cytosol] + Zinc [cytosol]
   Genes: (393126.8.peg.1525 or 393126.8.peg.155) and (393126.8.peg.154 or 393126.8.peg.1754) and (393126.8.peg.1524 or 393126.8.peg.156)

38. cellobiose transport via PEPPyr PTS (CELBpts)
   cellobiose [extracellular space] + Phosphoenolpyruvate [cytosol] → 6-Phospho-beta-D-glucosyl-(1,4)-D-glucose [cytosol] + pyruvate [cytosol]
   Genes: (393126.8.peg.940 or 393126.8.peg.1804 or 393126.8.peg.2871 or 393126.8.peg.2790 or 393126.8.peg.305 or 393126.8.peg.381 or 393126.8.peg.1125) or ((393126.8.peg.35 or 393126.8.peg.2872 or 393126.8.peg.2791 or 393126.8.peg.380 or 393126.8.peg.927 or 393126.8.peg.2892 or 393126.8.peg.2815 or 393126.8.peg.304 or 393126.8.peg.941) and (393126.8.peg.942 or 393126.8.peg.2889 or 393126.8.peg.2792 or 393126.8.peg.302 or 393126.8.peg.1803 or 393126.8.peg.303 or 393126.8.peg.2874 or 393126.8.peg.307))

39. L-cysteinylglycine transport via ABC system (CGLYabc)
   ATP [cytosol] + L-cysteinylglycine [extracellular space] + H2O [cytosol] → ADP [cytosol] + L-cysteinylglycine [cytosol] + H+ [cytosol] + phosphate [cytosol]
   Genes: 393126.8.peg.2281 or (393126.8.peg.136 or 393126.8.peg.153 or 393126.8.peg.2131 or 393126.8.peg.2663 or 393126.8.peg.2284) or 393126.8.peg.2280 or (393126.8.peg.138 or 393126.8.peg.2282 or 393126.8.peg.273)

40. choline transport via ABC system (CHLabc)
   ATP [cytosol] + Choline [extracellular space] + H2O [cytosol] → ADP [cytosol] + Choline [cytosol] + H+ [cytosol] + phosphate [cytosol]
   Genes: 393126.8.peg.1505 and 393126.8.peg.1506 and 393126.8.peg.1503 and 393126.8.peg.1504

41. Choline ABC transport (CHOLabc)
   ATP [cytosol] + Choline sulfate [extracellular space] + H2O [cytosol] → ADP [cytosol] + Choline sulfate [cytosol] + H+ [cytosol] + phosphate [cytosol]
   Genes: 393126.8.peg.1505 and 393126.8.peg.1506 and 393126.8.peg.1503 and 393126.8.peg.1504

42. CO2 Transporter via Diffusion (CO2t)
   CO2 [extracellular space] ⇌ CO2 [cytosol]

43. cobalt transport in/out via permease (no H+) (COBALTt5)
   Co2+ [cytosol] ⇌ Co2+ [extracellular space]
   Genes: 393126.8.peg.1093 or 393126.8.peg.572 or 393126.8.peg.664

44. L-carnitine transport via ABC system (CRNabc)
   ATP [cytosol] + L-Carnitine [extracellular space] + H2O [cytosol] → ADP [cytosol] + L-Carnitine [cytosol] + H+ [cytosol] + phosphate [cytosol]
   Genes: 393126.8.peg.1505 and 393126.8.peg.1506 and 393126.8.peg.1503 and 393126.8.peg.1504

45. cytosine transport in via proton symport (CSNt2)
   cytosine [extracellular space] + H+ [extracellular space] → cytosine [cytosol] + H+ [cytosol]
   Genes: 393126.8.peg.467

46. Crotono-betaine ABC transport (CTBTabc)
   ATP [cytosol] + crotonobetaine [extracellular space] + H2O [cytosol] → ADP [cytosol] + crotonobetaine [cytosol] + H+ [cytosol] + phosphate [cytosol]
   Genes: (393126.8.peg.1500 or 393126.8.peg.1045) and (393126.8.peg.1043 or 393126.8.peg.1499) and (393126.8.peg.1500 or 393126.8.peg.1044)

47. L-cysteine reversible transport via proton symport (CYSt2r)
   L-cysteine [extracellular space] + H+ [extracellular space] ⇌ L-cysteine [cytosol] + H+ [cytosol]

48. D-Alanine Transport via Proton Symport (DALAt2r)
   D-alanine [extracellular space] + H+ [extracellular space] ⇌ D-alanine [cytosol] + H+ [cytosol]
   Genes: (393126.8.peg.809) or 393126.8.peg.809

49. Fatty acid (dodecanoate) transport via facilitated irreversible diffusion (DDCAt)
   laurate [extracellular space] ⇌ laurate [cytosol]

50. Dextrin uptake via ABC transporter (DEXTRINabc)
   ATP [cytosol] + Dextrin [extracellular space] + H2O [cytosol] → ADP [cytosol] + Dextrin [cytosol] + H+ [cytosol] + phosphate [cytosol]

51. d_Serine transport via proton symport (DSERt2r)
   H+ [extracellular space] + D-serine [extracellular space] ⇌ H+ [cytosol] + D-serine [cytosol]
   Genes: 393126.8.peg.809

52. Ethanolamine transport in via proton symport (ETHAt2)
   etha [extracellular space] + H+ [extracellular space] → Ethanolamine [cytosol] + H+ [cytosol]
   Genes: 393126.8.peg.1198

53. Ethanol Reversible Transport (ETOHt)
   ethanol [extracellular space] ⇌ ethanol [cytosol]

54. iron (II) transport via ABC system (FE2abc)
   ATP [cytosol] + Fe2+ [extracellular space] + H2O [cytosol] → ADP [cytosol] + Fe2+ [cytosol] + H+ [cytosol] + phosphate [cytosol]
   Genes: 393126.8.peg.2193

55. iron (III) transport via ABC system (FE3abc), EC 3.6.3.30
   ATP [cytosol] + Fe3+ [extracellular space] + H2O [cytosol] → ADP [cytosol] + Fe3+ [cytosol] + H+ [cytosol] + phosphate [cytosol]

56. iron III transport (FE3t4)
   Fe3+ [extracellular space] → Fe3+ [cytosol]
   Genes: 393126.8.peg.374 and 393126.8.peg.373

57. formate transport in via proton symport (FORt2r)
   Formate [extracellular space] + H+ [extracellular space] ⇌ Formate [cytosol] + H+ [cytosol]

58. D-fructose transport via PEP:Pyr PTS (FRUpts)
   D-Fructose [extracellular space] + Phosphoenolpyruvate [cytosol] → D-Fructose 1-phosphate [cytosol] + pyruvate [cytosol]
   Genes: 393126.8.peg.1032 and (393126.8.peg.2418 or 393126.8.peg.647) and (393126.8.peg.648 or 393126.8.peg.436 or 393126.8.peg.2418 or 393126.8.peg.2225 or 393126.8.peg.2839) and (393126.8.peg.2418 or 393126.8.peg.2226 or 393126.8.peg.435 or 393126.8.peg.363 or 393126.8.peg.646)

59. Galactitol transport via PEP:Pyr PTS (GALTpts)
   galactitol [extracellular space] + Phosphoenolpyruvate [cytosol] → Galactitol 1-phosphate [cytosol] + pyruvate [cytosol]
   Genes: (393126.8.peg.2184 or 393126.8.peg.521 or 393126.8.peg.2761) and 393126.8.peg.1032 and (393126.8.peg.520 or 393126.8.peg.2762 or 393126.8.peg.2185) and (393126.8.peg.2763 or 393126.8.peg.2186 or 393126.8.peg.516)

60. D-glucosamine transport via PEP:Pyr PTS (GAMpts)
   D-Glucosamine [extracellular space] + Phosphoenolpyruvate [cytosol] → D-Glucosamine 6-phosphate [cytosol] + pyruvate [cytosol]
   Genes: 393126.8.peg.1032

61. gbbtn[c] ABC transport (GBBTNabc)
   ATP [cytosol] + gamma-butyrobetaine [extracellular space] + H2O [cytosol] → ADP [cytosol] + gamma-butyrobetaine [cytosol] + H+ [cytosol] + phosphate [cytosol]
   Genes: (393126.8.peg.1500 or 393126.8.peg.1045) and (393126.8.peg.1043 or 393126.8.peg.1499) and (393126.8.peg.1500 or 393126.8.peg.1044)

62. Glycoaldehydye reversible transport (GCALDt)
   glycolaldehyde [extracellular space] ⇌ glycolaldehyde [cytosol]

63. D-glucose transport via ABC system (GLCabc), EC 3.6.3.17
   ATP [cytosol] + D-glucose [extracellular space] + H2O [cytosol] → ADP [cytosol] + D-glucose [cytosol] + H+ [cytosol] + phosphate [cytosol]
   Genes: 393126.8.peg.282 or (393126.8.peg.2095 and (393126.8.peg.883 or 393126.8.peg.882 or 393126.8.peg.2094) and (393126.8.peg.884 or 393126.8.peg.2096))

64. D-glucose transport via PEP:Pyr PTS (GLCpts)
   D-glucose [extracellular space] + Phosphoenolpyruvate [cytosol] → D-Glucose 6-phosphate [cytosol] + pyruvate [cytosol]
   Genes: (393126.8.peg.1032 and 393126.8.peg.1046) or (393126.8.peg.1046)

65. L-glutamine reversible transport via proton symport (GLNt2r)
   L-glutamine [extracellular space] + H+ [extracellular space] ⇌ L-glutamine [cytosol] + H+ [cytosol]

66. 4-aminobutyrate/glutamate antiport (GLUABUTt7)
   4-Aminobutanoate [cytosol] + L-glutamate(1-) [extracellular space] ⇌ 4-Aminobutanoate [extracellular space] + L-glutamate(1-) [cytosol]
   Genes: 393126.8.peg.2447 or 393126.8.peg.458

67. Glycyl-L-asparagine transport via ABC system (GLYASNabc)
   ATP [cytosol] + Glycyl-L-asparagine [extracellular space] + H2O [cytosol] → ADP [cytosol] + Glycyl-L-asparagine [cytosol] + H+ [cytosol] + phosphate [cytosol]
   Genes: 393126.8.peg.2281 or (393126.8.peg.136 or 393126.8.peg.153 or 393126.8.peg.2131 or 393126.8.peg.2663 or 393126.8.peg.2284) or 393126.8.peg.2280 or (393126.8.peg.138 or 393126.8.peg.2282 or 393126.8.peg.273)

68. Glycyl-L-aspartate transport via ABC system (GLYASPabc)
   ATP [cytosol] + Glycyl-L-aspartate [extracellular space] + H2O [cytosol] → ADP [cytosol] + Glycyl-L-aspartate [cytosol] + H+ [cytosol] + phosphate [cytosol]
   Genes: 393126.8.peg.2281 or (393126.8.peg.136 or 393126.8.peg.153 or 393126.8.peg.2131 or 393126.8.peg.2663 or 393126.8.peg.2284) or 393126.8.peg.2280 or (393126.8.peg.138 or 393126.8.peg.2282 or 393126.8.peg.273)

69. Glycine betaine transport via ABC system (GLYBabc)
   ATP [cytosol] + glycine betaine [extracellular space] + H2O [cytosol] → ADP [cytosol] + glycine betaine [cytosol] + H+ [cytosol] + phosphate [cytosol]
   Genes: ((393126.8.peg.1500 or 393126.8.peg.1045) and (393126.8.peg.1043 or 393126.8.peg.1499) and (393126.8.peg.1500 or 393126.8.peg.1044)) or (393126.8.peg.1043 or 393126.8.peg.1499)

70. Glycine betaine transport via proton symport, reversible (GLYBt2r)
   glycine betaine [extracellular space] + H+ [extracellular space] ⇌ glycine betaine [cytosol] + H+ [cytosol]
   Genes: 393126.8.peg.2180

71. Gly-Cys ABC transporter (GLYCYSabc)
   ATP [cytosol] + Gly-Cys [extracellular space] + H2O [cytosol] → ADP [cytosol] + Gly-Cys [cytosol] + H+ [cytosol] + phosphate [cytosol]
   Genes: 393126.8.peg.2281 or (393126.8.peg.136 or 393126.8.peg.153 or 393126.8.peg.2131 or 393126.8.peg.2663 or 393126.8.peg.2284) or 393126.8.peg.2280 or (393126.8.peg.138 or 393126.8.peg.2282 or 393126.8.peg.273)

72. Glycerol Transport via Channel (GLYCt)
   Glycerol [cytosol] ⇌ Glycerol [extracellular space]
   Genes: 393126.8.peg.1179 or 393126.8.peg.1619

73. Glycyl-L-glutamine transport via ABC system (GLYGLNabc)
   ATP [cytosol] + Glycyl-L-glutamine [extracellular space] + H2O [cytosol] → ADP [cytosol] + Glycyl-L-glutamine [cytosol] + H+ [cytosol] + phosphate [cytosol]
   Genes: 393126.8.peg.2281 or (393126.8.peg.136 or 393126.8.peg.153 or 393126.8.peg.2131 or 393126.8.peg.2663 or 393126.8.peg.2284) or 393126.8.peg.2280 or (393126.8.peg.138 or 393126.8.peg.2282 or 393126.8.peg.273)

74. Glycyl-L-glutamate transport via ABC system (GLYGLUabc)
   ATP [cytosol] + Glycyl-L-glutamate [extracellular space] + H2O [cytosol] → ADP [cytosol] + Glycyl-L-glutamate [cytosol] + H+ [cytosol] + phosphate [cytosol]
   Genes: 393126.8.peg.2281 or (393126.8.peg.136 or 393126.8.peg.153 or 393126.8.peg.2131 or 393126.8.peg.2663 or 393126.8.peg.2284) or 393126.8.peg.2280 or (393126.8.peg.138 or 393126.8.peg.2282 or 393126.8.peg.273)

75. Transport of Glycylleucine by the Apical Pept1 Amino Acid Transporters (GLYLEUPEPT1tc)
   Glycylleucine [extracellular space] + H+ [extracellular space] → Glycylleucine [cytosol] + H+ [cytosol]
   Genes: 393126.8.peg.2281 or (393126.8.peg.136 or 393126.8.peg.153 or 393126.8.peg.2131 or 393126.8.peg.2663 or 393126.8.peg.2284) or 393126.8.peg.2280 or (393126.8.peg.138 or 393126.8.peg.2282 or 393126.8.peg.273)

76. Glycyl-L-methionine transport via ABC system (GLYMETabc)
   ATP [cytosol] + Glycyl-L-methionine [extracellular space] + H2O [cytosol] → ADP [cytosol] + Glycyl-L-methionine [cytosol] + H+ [cytosol] + phosphate [cytosol]
   Genes: 393126.8.peg.2281 or (393126.8.peg.136 or 393126.8.peg.153 or 393126.8.peg.2131 or 393126.8.peg.2663 or 393126.8.peg.2284) or 393126.8.peg.2280 or (393126.8.peg.138 or 393126.8.peg.2282 or 393126.8.peg.273)

77. Glycyl-L-phenylalanine transport via ABC system (GLYPHEabc)
   ATP [cytosol] + Glycylphenylalanine [extracellular space] + H2O [cytosol] → ADP [cytosol] + Glycylphenylalanine [cytosol] + H+ [cytosol] + phosphate [cytosol]
   Genes: 393126.8.peg.2281 or (393126.8.peg.136 or 393126.8.peg.153 or 393126.8.peg.2131 or 393126.8.peg.2663 or 393126.8.peg.2284) or 393126.8.peg.2280 or (393126.8.peg.138 or 393126.8.peg.2282 or 393126.8.peg.273)

78. Glycyl-L-proline transport via ABC system (GLYPROabc)
   ATP [cytosol] + Glycylproline [extracellular space] + H2O [cytosol] → ADP [cytosol] + Glycylproline [cytosol] + H+ [cytosol] + phosphate [cytosol]
   Genes: 393126.8.peg.2281 or (393126.8.peg.136 or 393126.8.peg.153 or 393126.8.peg.2131 or 393126.8.peg.2663 or 393126.8.peg.2284) or 393126.8.peg.2280 or (393126.8.peg.138 or 393126.8.peg.2282 or 393126.8.peg.273)

79. Glycyl-L-tyrosine transport via ABC system (GLYTYRabc)
   ATP [cytosol] + Glycyl-L-tyrosine [extracellular space] + H2O [cytosol] → ADP [cytosol] + Glycyl-L-tyrosine [cytosol] + H+ [cytosol] + phosphate [cytosol]
   Genes: 393126.8.peg.2281 or (393126.8.peg.136 or 393126.8.peg.153 or 393126.8.peg.2131 or 393126.8.peg.2663 or 393126.8.peg.2284) or 393126.8.peg.2280 or (393126.8.peg.138 or 393126.8.peg.2282 or 393126.8.peg.273)

80. Glycine Reversible Transport via Proton Symport (GLYt2r)
   Glycine [extracellular space] + H+ [extracellular space] ⇌ Glycine [cytosol] + H+ [cytosol]
   Genes: 393126.8.peg.809

81. H2O Transport via Diffusion (H2Ot)
   H2O [extracellular space] ⇌ H2O [cytosol]

82. Fatty Acid Transport via Diffusion (HDCAtr)
   Hexadecanoate (n-C16:0) [extracellular space] ⇌ Hexadecanoate (n-C16:0) [cytosol]

83. Heme transport via ABC system (HEMEti), EC 3.6.3.41
   ATP [cytosol] + H2O [cytosol] + Protoheme [extracellular space] → ADP [cytosol] + H+ [cytosol] + Protoheme [cytosol] + phosphate [cytosol]

84. Mercury (Hg+2) ABC transporter (HG2abc)
   ATP [cytosol] + H2O [cytosol] + Hg2+ [cytosol] → ADP [cytosol] + H+ [cytosol] + Hg2+ [extracellular space] + phosphate [cytosol]
   Genes: 393126.8.peg.1939 or 393126.8.peg.656

85. L-histidine reversible transport via proton symport (HISt2r)
   H+ [extracellular space] + L-histidine [extracellular space] ⇌ H+ [cytosol] + L-histidine [cytosol]

86. Hypoxanthine Transport (HYXNt)
   Hypoxanthine [extracellular space] ⇌ Hypoxanthine [cytosol]
   Genes: 393126.8.peg.2344

87. L-isoleucine reversible transport via proton symport (ILEt2r)
   H+ [extracellular space] + L-isoleucine [extracellular space] ⇌ H+ [cytosol] + L-isoleucine [cytosol]

88. Indole-3-acetate transport in via proton symport reversible (IND3ACt2r)
   H+ [extracellular space] + indole-3-acetate [extracellular space] ⇌ H+ [cytosol] + indole-3-acetate [cytosol]

89. Isobutyrate transport via proton symport (ISOBUTt2r)
   H+ [extracellular space] + Isobutyrate, 2-Methylpropanoate [extracellular space] ⇌ H+ [cytosol] + Isobutyrate, 2-Methylpropanoate [cytosol]

90. Isocaproate transport via proton symport (ISOCAPRt2r)
   H+ [extracellular space] + Isocaproate [extracellular space] ⇌ H+ [cytosol] + Isocaproate [cytosol]

91. Isovalerate transport via proton symport (ISOVALt2r)
   H+ [extracellular space] + Isovalerate, 3-Methylbutanoate [extracellular space] ⇌ H+ [cytosol] + Isovalerate, 3-Methylbutanoate [cytosol]

92. lactose transport via ABC system (import) (LCTSabc)
   ATP [cytosol] + H2O [cytosol] + Lactose [extracellular space] → ADP [cytosol] + H+ [cytosol] + Lactose [cytosol] + phosphate [cytosol]

93. L-leucine reversible transport via proton symport (LEUt2r)
   H+ [extracellular space] + L-leucine [extracellular space] ⇌ H+ [cytosol] + L-leucine [cytosol]

94. L-lysine reversible transport via proton symport (LYSt2r)
   H+ [extracellular space] + L-lysinium(1+) [extracellular space] ⇌ H+ [cytosol] + L-lysinium(1+) [cytosol]
   Genes: 393126.8.peg.820

95. L-Lactate Reversible Transport via Proton Symport (L_LACt2r)
   H+ [extracellular space] + (S)-lactate [extracellular space] ⇌ H+ [cytosol] + (S)-lactate [cytosol]

96. maltohexaose transport via ABC system (MALTHXabc)
   ATP [cytosol] + H2O [cytosol] + Maltohexaose [extracellular space] → ADP [cytosol] + H+ [cytosol] + Maltohexaose [cytosol] + phosphate [cytosol]
   Genes: 393126.8.peg.2214 or 393126.8.peg.2213 or 393126.8.peg.2212

97. Maltotriose transport via ABC system (MALTTRabc), EC 3.6.3
   ATP [cytosol] + H2O [cytosol] + maltotriose [extracellular space] → ADP [cytosol] + H+ [cytosol] + maltotriose [cytosol] + phosphate [cytosol]
   Genes: 393126.8.peg.2213 and 393126.8.peg.2214 and 393126.8.peg.2212

98. maltose transport via ABC system (MALTabc), EC 3.6.3.19
   ATP [cytosol] + H2O [cytosol] + Maltose [extracellular space] → ADP [cytosol] + H+ [cytosol] + Maltose [cytosol] + phosphate [cytosol]
   Genes: (393126.8.peg.2213 and 393126.8.peg.2214 and 393126.8.peg.2212) or 393126.8.peg.282 or (393126.8.peg.2095 and (393126.8.peg.883 or 393126.8.peg.882 or 393126.8.peg.2094) and (393126.8.peg.884 or 393126.8.peg.2096))

99. maltose transport via PEP:Pyr PTS (MALTpts)
   Maltose [extracellular space] + Phosphoenolpyruvate [cytosol] → Maltose 6-phosphate [cytosol] + pyruvate [cytosol]
   Genes: 393126.8.peg.1032

100. D-mannose transport via PEP:Pyr PTS (MANpts)
   D-Mannose [extracellular space] + Phosphoenolpyruvate [cytosol] → D-Mannose 6-phosphate [cytosol] + pyruvate [cytosol]
   Genes: (393126.8.peg.25 or 393126.8.peg.2086 or 393126.8.peg.99 or 393126.8.peg.803) or ((393126.8.peg.2088 or 393126.8.peg.97 or 393126.8.peg.23 or 393126.8.peg.805 or 393126.8.peg.806) and 393126.8.peg.1032 and (393126.8.peg.2087 or 393126.8.peg.804 or 393126.8.peg.24 or 393126.8.peg.98) and (393126.8.peg.2083 or 393126.8.peg.97 or 393126.8.peg.23 or 393126.8.peg.806))

101. L-methionyl-L-alanine transport via ABC system (METALAabc)
   ATP [cytosol] + H2O [cytosol] + L-methionyl-L-alanine [extracellular space] → ADP [cytosol] + H+ [cytosol] + L-methionyl-L-alanine [cytosol] + phosphate [cytosol]
   Genes: 393126.8.peg.2281 or (393126.8.peg.136 or 393126.8.peg.153 or 393126.8.peg.2131 or 393126.8.peg.2663 or 393126.8.peg.2284) or 393126.8.peg.2280 or (393126.8.peg.138 or 393126.8.peg.2282 or 393126.8.peg.273)

102. D-methionine transport via ABC system (METDabc)
   ATP [cytosol] + H2O [cytosol] + D-Methionine [extracellular space] → ADP [cytosol] + H+ [cytosol] + D-Methionine [cytosol] + phosphate [cytosol]
   Genes: (393126.8.peg.2502 or 393126.8.peg.289) and (393126.8.peg.287 or 393126.8.peg.2503)

103. L-methionine S-oxide transport via ABC system (METSOX1abc)
   ATP [cytosol] + H2O [cytosol] + L-Methionine Sulfoxide [extracellular space] → ADP [cytosol] + H+ [cytosol] + L-Methionine Sulfoxide [cytosol] + phosphate [cytosol]
   Genes: (393126.8.peg.2502 or 393126.8.peg.289) and (393126.8.peg.287 or 393126.8.peg.2503)

104. L-methionine-S-oxide reductase, reversible (METSOXR1r)
   L-Methionine Sulfoxide + Reduced thioredoxin ⇌ H2O + L-methionine + Oxidized thioredoxin  (cytosol)
   Genes: 393126.8.peg.1946

105. L-methionine R-oxide transport via ABC system (METSOX2abc)
   ATP [cytosol] + H2O [cytosol] + L-methionine-R-sulfoxide [extracellular space] → ADP [cytosol] + H+ [cytosol] + L-methionine-R-sulfoxide [cytosol] + phosphate [cytosol]
   Genes: (393126.8.peg.2502 or 393126.8.peg.289) and (393126.8.peg.287 or 393126.8.peg.2503)

106. L-methionine transport via ABC system (METabc)
   ATP [cytosol] + H2O [cytosol] + L-methionine [extracellular space] → ADP [cytosol] + H+ [cytosol] + L-methionine [cytosol] + phosphate [cytosol]
   Genes: (393126.8.peg.2502 or 393126.8.peg.289) and (393126.8.peg.287 or 393126.8.peg.2503)

107. mannitol transport via PEP:Pyr PTS (MNLpts)
   D-Mannitol [extracellular space] + Phosphoenolpyruvate [cytosol] → D-Mannitol 1-phosphate [cytosol] + pyruvate [cytosol]
   Genes: 393126.8.peg.2906 and 393126.8.peg.1032 and 393126.8.peg.2908 and 393126.8.peg.2908

108. manganese transport via ABC system (MNabc), EC 3.6.3.35
   ATP [cytosol] + H2O [cytosol] + Mn2+ [extracellular space] → ADP [cytosol] + H+ [cytosol] + Mn2+ [cytosol] + phosphate [cytosol]
   Genes: 393126.8.peg.1935 and 393126.8.peg.1933 and 393126.8.peg.1934

109. manganese transport in via proton symport (MNt2)
   H+ [extracellular space] + Mn2+ [extracellular space] → H+ [cytosol] + Mn2+ [cytosol]
   Genes: 393126.8.peg.1502

110. Nicotinic acid transport by proton symport reversible (NACt2r)
   H+ [cytosol] + Nicotinate [cytosol] ⇌ H+ [extracellular space] + Nicotinate [extracellular space]

111. Sodium Proton Antiporter (H:Na Is 1:1) (NAt3_1)
   H+ [extracellular space] + Sodium [cytosol] ⇌ H+ [cytosol] + Sodium [extracellular space]
   Genes: ((393126.8.peg.2436 or 393126.8.peg.825)) or (393126.8.peg.2436 or 393126.8.peg.825)

112. Transport of Ammonium ion (NH4tb)
   Ammonium [extracellular space] ⇌ Ammonium [cytosol]
   Genes: 393126.8.peg.1596

113. nitrite transport in via proton symport, reversible (NO2t2r)
   H+ [extracellular space] + Nitrite [extracellular space] ⇌ H+ [cytosol] + Nitrite [cytosol]
   Genes: 393126.8.peg.607

114. O2 Transport (Diffusion) (O2t)
   O2 [extracellular space] ⇌ O2 [cytosol]

115. Fatty Acid Transport via Diffusion (OCDCAtr)
   octadecanoate (n-C18:0) [extracellular space] ⇌ octadecanoate (n-C18:0) [cytosol]

116. Lead (Pb+2) ABC transporter (PBt)
   ATP [cytosol] + H2O [cytosol] + Lead [cytosol] → ADP [cytosol] + H+ [cytosol] + Lead [extracellular space] + phosphate [cytosol]
   Genes: 393126.8.peg.1939 or 393126.8.peg.656

117. L-phenylalanine reversible transport via proton symport (PHEt2r)
   H+ [extracellular space] + L-phenylalanine [extracellular space] ⇌ H+ [cytosol] + L-phenylalanine [cytosol]

118. phosphate transport via ABC system (PIabc), EC 3.6.3.27
   ATP [cytosol] + H2O [cytosol] + phosphate [extracellular space] → ADP [cytosol] + H+ [cytosol] + 2 phosphate [cytosol]
   Genes: (393126.8.peg.2582 or 393126.8.peg.2583) and 393126.8.peg.2585 and 393126.8.peg.2584 and 393126.8.peg.2586

119. Transport of Orthophosphate (PIt6b)
   H+ [extracellular space] + phosphate [extracellular space] ⇌ H+ [cytosol] + phosphate [cytosol]
   Genes: 393126.8.peg.414 or 393126.8.peg.2339

120. PIt7ir
   3 Sodium [extracellular space] + phosphate [extracellular space] → 3 Sodium [cytosol] + phosphate [cytosol]
   Genes: 393126.8.peg.848

121. Diphosphate export via proton symport (PPIt2e)
   H+ [cytosol] + Diphosphate [cytosol] → H+ [extracellular space] + Diphosphate [extracellular space]
   Genes: 393126.8.peg.414 or 393126.8.peg.2339

122. L-Proline Reversible Transport via Proton Symport (PROt2r)
   H+ [extracellular space] + L-proline [extracellular space] ⇌ H+ [cytosol] + L-proline [cytosol]

123. Putrescine-ABC transport (PTRCabc), EC 3.6.3.31
   ATP [cytosol] + H2O [cytosol] + Putrescine [extracellular space] → ADP [cytosol] + H+ [cytosol] + phosphate [cytosol] + Putrescine [cytosol]
   Genes: 393126.8.peg.829 and 393126.8.peg.831 and 393126.8.peg.830 and 393126.8.peg.832

124. Ubiquinone-8 uptake via ABC transporter (Q8abc)
   ATP [cytosol] + H2O [cytosol] + Ubiquinone-8 [extracellular space] → ADP [cytosol] + H+ [cytosol] + phosphate [cytosol] + Ubiquinone-8 [cytosol]

125. riboflavin transport in via proton symport reversible (RIBFLVt2r)
   H+ [extracellular space] + Riboflavin [extracellular space] ⇌ H+ [cytosol] + Riboflavin [cytosol]
   Genes: 393126.8.peg.2031

126. L-rhamnose transport via proton symport (RMNt2)
   H+ [extracellular space] + L-Rhamnose [extracellular space] ⇌ H+ [cytosol] + L-Rhamnose [cytosol]

127. salicin transport via PEP:Pyr PTS (SALCpts)
   Phosphoenolpyruvate [cytosol] + Salicin [extracellular space] → pyruvate [cytosol] + Salicin 6-phosphate [cytosol]
   Genes: (393126.8.peg.2881 or 393126.8.peg.2792 or 393126.8.peg.1064 or 393126.8.peg.28 or 393126.8.peg.2896) and 393126.8.peg.1032 and (393126.8.peg.2881 or 393126.8.peg.1064 or 393126.8.peg.28 or 393126.8.peg.2896) and (393126.8.peg.2881 or 393126.8.peg.1064 or 393126.8.peg.28 or 393126.8.peg.2896)

128. D sorbitol transport via PEPPyr PTS (SBTpts)
   Phosphoenolpyruvate [cytosol] + D-glucitol [extracellular space] → pyruvate [cytosol] + D-Sorbitol 6-phosphate [cytosol]
   Genes: 393126.8.peg.1032 and 393126.8.peg.555 and 393126.8.peg.556 and 393126.8.peg.557

129. L-serine reversible transport via proton symport (SERt2r)
   H+ [extracellular space] + L-serine [extracellular space] ⇌ H+ [cytosol] + L-serine [cytosol]
   Genes: 393126.8.peg.809

130. sulfate transport in via proton symport (SO4t2)
   H+ [extracellular space] + sulfate [extracellular space] ⇌ H+ [cytosol] + sulfate [cytosol]
   Genes: 393126.8.peg.922 or 393126.8.peg.537

131. spermidine transport via ABC system (SPMDabc), EC 3.6.3.31
   ATP [cytosol] + H2O [cytosol] + Spermidine [extracellular space] → ADP [cytosol] + H+ [cytosol] + phosphate [cytosol] + Spermidine [cytosol]
   Genes: 393126.8.peg.829 and 393126.8.peg.831 and 393126.8.peg.830 and 393126.8.peg.832

132. succinate transport via proton symport (SUCCt2r)
   H+ [extracellular space] + Succinate [extracellular space] ⇌ H+ [cytosol] + Succinate [cytosol]

133. sucrose transport via PEP:Pyr PTS (SUCpts)
   Phosphoenolpyruvate [cytosol] + Sucrose [extracellular space] → pyruvate [cytosol] + Sucrose 6-phosphate [cytosol]
   Genes: 393126.8.peg.1032

134. Thiamine Transport in via Proton Antiport (THMt3)
   H+ [cytosol] + Thiamin [extracellular space] ⇌ H+ [extracellular space] + Thiamin [cytosol]
   Genes: 393126.8.peg.467

135. L-threonine reversible transport via proton symport (THRt2r)
   H+ [extracellular space] + L-threonine [extracellular space] ⇌ H+ [cytosol] + L-threonine [cytosol]

136. trehalose transport via PEP:Pyr PTS (TREpts), EC 2.7.1.69
   Phosphoenolpyruvate [cytosol] + Trehalose [extracellular space] → pyruvate [cytosol] + alpha,alpha-Trehalose 6-phosphate [cytosol]
   Genes: 393126.8.peg.1330 and 393126.8.peg.1032 and 393126.8.peg.1330

137. Tetradecanoate (Transport) (TTDCAtr)
   tetradecanoate (n-C14:0) [extracellular space] ⇌ tetradecanoate (n-C14:0) [cytosol]

138. L-tyrosine reversible transport via proton symport (TYRt2r)
   H+ [extracellular space] + L-tyrosine [extracellular space] ⇌ H+ [cytosol] + L-tyrosine [cytosol]

139. uracil transport in via proton symport (URAt2)
   H+ [extracellular space] + uracil [extracellular space] → H+ [cytosol] + uracil [cytosol]
   Genes: 393126.8.peg.1925 or 393126.8.peg.467

140. Urea Transport via Facilitate Diffusion (UREAt)
   Urea [extracellular space] ⇌ Urea [cytosol]

141. L-valine reversible transport via proton symport (VALt2r)
   H+ [extracellular space] + L-valine [extracellular space] ⇌ H+ [cytosol] + L-valine [cytosol]

142. xanthine transport in via proton symport (XANt2)
   H+ [extracellular space] + Xanthine [extracellular space] → H+ [cytosol] + Xanthine [cytosol]
   Genes: 393126.8.peg.1969

143. Major Facilitator(MFS) TCDB:2.A.1.14.6 (r2137)
   Chloride [extracellular space] ⇌ Chloride [cytosol]

144. Copper transport via ABC system (Cuabc), EC 3.6.3.4
   ATP [cytosol] + Cu2+ [extracellular space] + H2O [cytosol] → ADP [cytosol] + Cu2+ [cytosol] + H+ [cytosol] + phosphate [cytosol]
   Genes: 393126.8.peg.1939 or 393126.8.peg.656

145. Copper export via ATPase (Cut1), EC 3.6.3, 3.6.3.4
   ATP [cytosol] + Cu2+ [cytosol] + H2O [cytosol] → ADP [cytosol] + Cu2+ [extracellular space] + H+ [cytosol] + phosphate [cytosol]
   Genes: 393126.8.peg.1939 or 393126.8.peg.656

146. magnesium transport via ABC system (MG2abc), EC 3.6.3.2
   ATP [cytosol] + H2O [cytosol] + magnesium [extracellular space] → ADP [cytosol] + H+ [cytosol] + magnesium [cytosol] + phosphate [cytosol]

147. magnesium transport in/out via permease (no H+) (MGt5)
   magnesium [cytosol] ⇌ magnesium [extracellular space]
   Genes: 393126.8.peg.1093 or 393126.8.peg.572 or 393126.8.peg.664